# Sulfur relay system - Amedibacterium intestinale 9CBEGH2
KEGG pathway absi04122
Organism: Amedibacterium intestinale 9CBEGH2 (Prokaryotes > Bacteria > other Bacillota > Amedibacterium)
Genes are placed on KEGG's reference pathway by orthology. The organism may not use every step.
Class: Genetic Information Processing > Folding, sorting and degradation

Interactions and regulation (reference wiring, genes placed by orthology)
A9CBEGH2_08990 [iscS] activates thiI.

Genes
A9CBEGH2_08990: aminotransferase V [K04487; EC 2.8.1.7]
mnmA (A9CBEGH2_04360): tRNA-specific 2-thiouridylase MnmA [K00566; EC 2.8.1.13]
moaA (A9CBEGH2_15180): cyclic pyranopterin monophosphate synthase [K03639; EC 4.1.99.22]
moaC (A9CBEGH2_15190): cyclic pyranopterin monophosphate synthase accessory protein [K03637; EC 4.6.1.17]
A9CBEGH2_15160: molybdenum cofactor biosynthesis protein [K03831; EC 2.7.7.75]
thiI (A9CBEGH2_08980): putative tRNA sulfurtransferase [K03151; EC 2.8.1.4]
